D3R19 (sirno/niche_expansion_data): Nucleotide Salvage Pathway
Organism: an organism or community that the file does not name
90 reactions and 49 genes.
The model file names no subsystems; reactions are grouped by the subsystem or pathway that their identifiers have in BiGG, VMH, KEGG or MetaCyc, so a group may be only a fragment of its pathway.

- AMP + ATP <=> 2 ADP in the cytosol. Adenylate kinase (EC 2.7.4.3), encoded by SEED_fig_6666666_289145_peg_484.
- AMP + GTP <=> ADP + GDP in the cytosol. Adentylate kinase (GTP) (EC 2.7.4.4), encoded by SEED_fig_6666666_289145_peg_1928 or SEED_fig_6666666_289145_peg_484.
- ADPribose + H2O => AMP + 2 H+ + Alpha-D-Ribose 5-phosphate in the cytosol. ADPribose diphosphatase (EC 3.6.1.13), encoded by SEED_fig_6666666_289145_peg_2723.
- 2 ATP + H+ => P1,P4-Bis(5'-adenosyl) tetraphosphate + Diphosphate in the cytosol. Ap4A synthetase (EC 2.7.7), encoded by SEED_fig_6666666_289145_peg_2330.
- P1,P4-Bis(5'-adenosyl) tetraphosphate + H2O => 2 ADP + 2 H+ in the cytosol. Ap4A hydrolase (EC 3.6.1.41), no gene assigned.
- ATP + H+ + H2O => ITP + Ammonium in the cytosol. ATP amine hydrolysis (spontaneous) (EC 3.5.4.18), spontaneous (no gene).
- AMP + ITP <=> ADP + IDP in the cytosol. Adentylate kinase (ITP), encoded by SEED_fig_6666666_289145_peg_484.
- H2O + ITP => H+ + IDP + Phosphate in the cytosol. Nucleoside-triphosphatase (ITP) (EC 3.6.1.5), encoded by SEED_fig_6666666_289145_peg_90.
- H2O + ITP => H+ + IMP + Diphosphate in the cytosol. Nucleoside triphosphate pyrophosphorylase (itp) (EC 3.6.1.8), encoded by SEED_fig_6666666_289145_peg_1341 or SEED_fig_6666666_289145_peg_1491.
- H2O + IMP => Inosine + Phosphate in the cytosol. 5'-nucleotidase (IMP) (EC 3.1.3.5), encoded by SEED_fig_6666666_289145_peg_2259 or SEED_fig_6666666_289145_peg_2531.
- Inosine + Phosphate <=> Hypoxanthine + Alpha-D-Ribose 1-phosphate in the cytosol. Purine-nucleoside phosphorylase (Inosine) (EC 2.4.2.15), encoded by SEED_fig_6666666_289145_peg_2186 or SEED_fig_6666666_289145_peg_2496.
- H2O + Hypoxanthine + NAD+ => H+ + NADH + Xanthine in the cytosol. Hypoxanthine dehydrogenase (EC 1.17.1.4), encoded by SEED_fig_6666666_289145_peg_2197 or (SEED_fig_6666666_289145_peg_2201 and SEED_fig_6666666_289145_peg_2202).
- Phosphate + Xanthosine <=> Alpha-D-Ribose 1-phosphate + Xanthine in the cytosol. Purine-nucleoside phosphorylase (Xanthosine) (EC 2.4.2.1), encoded by SEED_fig_6666666_289145_peg_2186 or SEED_fig_6666666_289145_peg_2496.
- Adenosine + Phosphate <=> Adenine + Alpha-D-Ribose 1-phosphate in the cytosol. Purine-nucleoside phosphorylase (Adenosine) (EC 2.4.2.1), encoded by SEED_fig_6666666_289145_peg_2186 or SEED_fig_6666666_289145_peg_2496.
- Adenine + H+ + H2O => Hypoxanthine + Ammonium in the cytosol. Adenine deaminase (EC 3.5.4.2), encoded by SEED_fig_6666666_289145_peg_2443 or SEED_fig_6666666_289145_peg_387.
- Deoxyinosine + Phosphate <=> 2-Deoxy-D-ribose 1-phosphate + Hypoxanthine in the cytosol. Purine-nucleoside phosphorylase (Deoxyinosine) (EC 2.4.2.4), encoded by SEED_fig_6666666_289145_peg_2186 or SEED_fig_6666666_289145_peg_2496.
- Deoxyuridine + Phosphate <=> 2-Deoxy-D-ribose 1-phosphate + Uracil in the cytosol. Deoxyuridine phosphorylase (EC 2.4.2.4), encoded by SEED_fig_6666666_289145_peg_2186.
- Deoxyadenosine + Phosphate <=> 2-Deoxy-D-ribose 1-phosphate + Adenine in the cytosol. Purine-nucleoside phosphorylase (Deoxyadenosine) (EC 2.4.2.1), encoded by SEED_fig_6666666_289145_peg_2186 or SEED_fig_6666666_289145_peg_2496.
- Deoxyguanosine + Phosphate <=> 2-Deoxy-D-ribose 1-phosphate + Guanine in the cytosol. Purine-nucleoside phosphorylase (Deoxyguanosine) (EC 2.4.2.4), encoded by SEED_fig_6666666_289145_peg_2186 or SEED_fig_6666666_289145_peg_2496.
- Guanine + H+ + H2O => Ammonium + Xanthine in the cytosol. Guanine deaminase (EC 3.5.4.3), encoded by SEED_fig_6666666_289145_peg_2203.
- H2O + NAD+ + Xanthine => H+ + NADH + Urate in the cytosol. Xanthine dehydrogenase (EC 1.17.1.4), encoded by SEED_fig_6666666_289145_peg_2197 or (SEED_fig_6666666_289145_peg_2201 and SEED_fig_6666666_289145_peg_2202).
- Guanosine + Phosphate <=> Guanine + Alpha-D-Ribose 1-phosphate in the cytosol. Purine-nucleoside phosphorylase (Guanosine) (EC 2.4.2.15), encoded by SEED_fig_6666666_289145_peg_2186 or SEED_fig_6666666_289145_peg_2496.
- Phosphate + Uridine <=> Alpha-D-Ribose 1-phosphate + Uracil in the cytosol. Pyrimidine-nucleoside phosphorylase (uracil) (EC 2.4.2.3), encoded by SEED_fig_6666666_289145_peg_2369.
- 5-Phospho-alpha-D-ribose 1-diphosphate + Uracil => Diphosphate + UMP in the cytosol. Uracil phosphoribosyltransferase (EC 2.4.2.9), encoded by SEED_fig_6666666_289145_peg_1223 or SEED_fig_6666666_289145_peg_1784 or SEED_fig_6666666_289145_peg_2602.
- H2O + UMP => Phosphate + Uridine in the cytosol. 5'-nucleotidase (UMP) (EC 3.1.3.5), encoded by SEED_fig_6666666_289145_peg_2259 or SEED_fig_6666666_289145_peg_2531 or SEED_fig_6666666_289145_peg_2532 or SEED_fig_6666666_289145_peg_512.
- ATP + Uridine => ADP + H+ + UMP in the cytosol. Uridine kinase  ATPUridine (EC 2.7.1.48), encoded by SEED_fig_6666666_289145_peg_1106.
- ATP + UMP <=> ADP + UDP in the cytosol. UMP kinase (EC 2.7.4.4), encoded by SEED_fig_6666666_289145_peg_2606 or SEED_fig_6666666_289145_peg_3220.
- GTP + Uridine => GDP + H+ + UMP in the cytosol. Uridine kinase (GTP:Uridine) (EC 2.7.1.48), encoded by SEED_fig_6666666_289145_peg_1106.
- CMP + H2O => Cytosine + Alpha-D-Ribose 5-phosphate in the cytosol. CMP nucleosidase (EC 3.2.2.10), no gene assigned.
- Cytosine + H+ + H2O => Ammonium + Uracil in the cytosol. Cytosine deaminase (EC 3.5.4.1), encoded by SEED_fig_6666666_289145_peg_3262.
- ATP + CMP <=> ADP + CDP in the cytosol. Cytidylate kinase (CMP) (EC 2.7.4.25), encoded by SEED_fig_6666666_289145_peg_2606.
- ATP + CDP <=> ADP + CTP in the cytosol. Nucleoside-diphosphate kinase (ATP:CDP) (EC 2.7.4.6), encoded by SEED_fig_6666666_289145_peg_1466.
- CTP + H2O => CDP + H+ + Phosphate in the cytosol. Nucleoside-triphosphatase (CTP) (EC 3.6.1.5), encoded by SEED_fig_6666666_289145_peg_90.
- CDP + H+ + Phosphoenolpyruvate => CTP + Pyruvate in the cytosol. Pyruvate kinase(4) (EC 2.7.1.40), encoded by SEED_fig_6666666_289145_peg_1601.
- CTP + H2O => CMP + H+ + Diphosphate in the cytosol. Nucleoside triphosphate pyrophosphorylase (ctp) (EC 3.6.1.8), encoded by SEED_fig_6666666_289145_peg_1491.
- CDP + Reduced thioredoxin => DCDP + H2O + Oxidized thioredoxin in the cytosol. Ribonucleoside-diphosphate reductase (CDP) (EC 1.17.4.1), encoded by SEED_fig_6666666_289145_peg_2090 or SEED_fig_6666666_289145_peg_3174 or SEED_fig_6666666_289145_peg_3272 or SEED_fig_6666666_289145_peg_760 or (SEED_fig_6666666_289145_peg_3272 and SEED_fig_6666666_289145_peg_3273).
- ATP + DCMP <=> ADP + DCDP in the cytosol. Cytidylate kinase (dCMP) (EC 2.7.4.25), encoded by SEED_fig_6666666_289145_peg_2606.
- ATP + DCDP <=> ADP + DCTP in the cytosol. Nucleoside-diphosphate kinase (ATP:dCDP) (EC 2.7.4.6), encoded by SEED_fig_6666666_289145_peg_1466.
- DCTP + H2O => DCMP + H+ + Diphosphate in the cytosol. Nucleoside triphosphate pyrophosphorylase (dctp) (EC 3.6.1.65), encoded by SEED_fig_6666666_289145_peg_1491.
- DCMP + H2O => Deoxycytidine + Phosphate in the cytosol. 5'-nucleotidase (dCMP) (EC 3.1.3.89), encoded by SEED_fig_6666666_289145_peg_2259 or SEED_fig_6666666_289145_peg_2532.
- Deoxycytidine + H+ + H2O => Deoxyuridine + Ammonium in the cytosol. Deoxycytidine deaminase (EC 3.5.4.5), encoded by SEED_fig_6666666_289145_peg_453.
- ATP + Deoxyuridine => ADP + DUMP + H+ in the cytosol. Deoxyuridine kinase (ATP:Deoxyuridine) (EC 2.7.1.21), encoded by SEED_fig_6666666_289145_peg_1648.
- DUMP + H2O => Deoxyuridine + Phosphate in the cytosol. 5'-nucleotidase (dUMP) (EC 3.1.3.89), encoded by SEED_fig_6666666_289145_peg_2259 or SEED_fig_6666666_289145_peg_2532 or SEED_fig_6666666_289145_peg_512.
- DUMP + 5,10-Methylenetetrahydrofolate => 7,8-Dihydrofolate + DTMP in the cytosol. Thymidylate synthase (EC 2.1.1.45), encoded by SEED_fig_6666666_289145_peg_76.
- ATP + DTMP <=> ADP + DTDP in the cytosol. DTMP kinase (EC 2.7.4.9), no gene assigned.
- ATP + DTDP <=> ADP + DTTP in the cytosol. Nucleoside-diphosphate kinase (ATP:dTDP) (EC 2.7.4.6), encoded by SEED_fig_6666666_289145_peg_1466.
- DTTP + H2O => DTMP + H+ + Diphosphate in the cytosol. Nucleoside triphosphate pyrophosphorylase (dttp) (EC 3.6.1.19), encoded by SEED_fig_6666666_289145_peg_1491.
- DTMP + H2O => Phosphate + Thymidine in the cytosol. 5'-nucleotidase (dTMP) (EC 3.1.3.89), encoded by SEED_fig_6666666_289145_peg_2259 or SEED_fig_6666666_289145_peg_2532 or SEED_fig_6666666_289145_peg_512.
- ATP + Thymidine => ADP + DTMP + H+ in the cytosol. Thymidine kinase (ATP:thymidine) (EC 2.7.1.21), encoded by SEED_fig_6666666_289145_peg_1648.
- ATP + DUMP <=> ADP + DUDP in the cytosol. Uridylate kinase (dUMP) (EC 2.7.4.9), encoded by SEED_fig_6666666_289145_peg_2606.
- ATP + DUDP <=> ADP + DUTP in the cytosol. Nucleoside-diphosphate kinase (ATP:dUDP) (EC 2.7.4.6), encoded by SEED_fig_6666666_289145_peg_1466.
- DUTP + H2O => DUMP + H+ + Diphosphate in the cytosol. DUTP diphosphatase (EC 3.6.1.23), encoded by SEED_fig_6666666_289145_peg_1808.
- 2 GTP => 2 Diphosphate + Cyclic diguanosine monophosphate in the cytosol. Diguanylate cyclase, encoded by SEED_fig_6666666_289145_peg_1534 or SEED_fig_6666666_289145_peg_2064 or SEED_fig_6666666_289145_peg_2569 or SEED_fig_6666666_289145_peg_433 or SEED_fig_6666666_289145_peg_621.
- GTP + H+ + H2O => Ammonium + XTP in the cytosol. GTP amine hydrolysis (spontaneous), spontaneous (no gene).
- H2O + XTP => H+ + Diphosphate + Xanthosine 5'-phosphate in the cytosol. Nucleoside triphosphate pyrophosphorylase (xtp) (EC 3.6.1.66), encoded by SEED_fig_6666666_289145_peg_1341.
- H2O + Xanthosine 5'-phosphate => Phosphate + Xanthosine in the cytosol. 5'-nucleotidase (XMP) (EC 3.1.3.5), encoded by SEED_fig_6666666_289145_peg_2259 or SEED_fig_6666666_289145_peg_2531 or SEED_fig_6666666_289145_peg_2532.
- H2O + 5-Phosphoguanylyl(3->5)guanosine => 2 GMP + H+ in the cytosol. Linear diguanylate phosphodiesterase, no gene assigned.
- ATP + GMP <=> ADP + GDP in the cytosol. Guanylate kinase (GMP:ATP) (EC 2.7.4.8), encoded by SEED_fig_6666666_289145_peg_1928.
- GMP + H2O => Guanosine + Phosphate in the cytosol. 5'-nucleotidase (GMP) (EC 3.1.3.5), encoded by SEED_fig_6666666_289145_peg_2259 or SEED_fig_6666666_289145_peg_2531 or SEED_fig_6666666_289145_peg_2532.
- ATP + GDP <=> ADP + GTP in the cytosol. Nucleoside-diphosphate kinase (ATP:GDP) (EC 2.7.4.6), encoded by SEED_fig_6666666_289145_peg_1466.
- ATP + UDP <=> ADP + UTP in the cytosol. Nucleoside-diphosphate kinase (ATP:UDP) (EC 2.7.4.6), encoded by SEED_fig_6666666_289145_peg_1466.
- H2O + UTP => H+ + Diphosphate + UMP in the cytosol. Nucleoside triphosphate pyrophosphorylase (utp) (EC 3.6.1.8), encoded by SEED_fig_6666666_289145_peg_1491.
- UTP + Flavodoxin (reduced) - obsolete => DUTP + H2O + Flavodoxin (oxidized) - obsolete in the cytosol. Ribonucleoside-triphosphate reductase (UTP) (flavodoxin), no gene assigned.
- ATP + H+ + Nicotinate D-ribonucleotide <=> Deamino-NAD+ + Diphosphate in the cytosol. Nicotinate-nucleotide adenylyltransferase (EC 2.7.7.18), encoded by SEED_fig_6666666_289145_peg_1927.
- CMP + H2O => Cytidine + Phosphate in the cytosol. 5'-nucleotidase (CMP) (EC 3.1.3.91), encoded by SEED_fig_6666666_289145_peg_2259 or SEED_fig_6666666_289145_peg_2531 or SEED_fig_6666666_289145_peg_2532.
- Cytidine + H+ + H2O => Ammonium + Uridine in the cytosol. Cytidine deaminase (EC 3.5.4.5), encoded by SEED_fig_6666666_289145_peg_453.
- ATP + Cytidine => ADP + CMP + H+ in the cytosol. ATP:cytidine 5'-phosphotransferase (EC 2.7.1.48), encoded by SEED_fig_6666666_289145_peg_1106.
- Cytidine + GTP => CMP + GDP + H+ in the cytosol. Cytidine kinase (GTP) (EC 2.7.1.48), encoded by SEED_fig_6666666_289145_peg_1106.
- AMP + H2O => Adenosine + Phosphate in the cytosol. 5'-nucleotidase (AMP) (EC 3.1.3.5), encoded by SEED_fig_6666666_289145_peg_2259 or SEED_fig_6666666_289145_peg_2531 or SEED_fig_6666666_289145_peg_2532.
- Adenosine + ATP => ADP + AMP + H+ in the cytosol. Adenosine kinase (EC 2.7.1.74), encoded by SEED_fig_6666666_289145_peg_1608 or SEED_fig_6666666_289145_peg_484 or SEED_fig_6666666_289145_peg_57.
- GTP + H2O => GDP + H+ + Phosphate in the cytosol. Nucleoside-triphosphatase (GTP) (EC 3.6.5.6), encoded by SEED_fig_6666666_289145_peg_90.
- GTP + H2O => GMP + H+ + Diphosphate in the cytosol. Nucleoside triphosphate pyrophosphorylase (gtp) (EC 3.6.1.8), encoded by SEED_fig_6666666_289145_peg_1491 or SEED_fig_6666666_289145_peg_570.
- ATP + H2O => AMP + H+ + Diphosphate in the cytosol. Nucleoside triphosphate pyrophosphorylase (atp) (EC 3.6.1.8), encoded by SEED_fig_6666666_289145_peg_1491.
- H+ + Phosphoenolpyruvate + UDP => Pyruvate + UTP in the cytosol. Pyruvate kinase(2) (EC 2.7.1.40), encoded by SEED_fig_6666666_289145_peg_1601.
- GDP + H+ + Phosphoenolpyruvate => GTP + Pyruvate in the cytosol. Pyruvate kinase(3) (EC 2.7.1.40), encoded by SEED_fig_6666666_289145_peg_1601.
- ADP + Reduced thioredoxin => DADP + H2O + Oxidized thioredoxin in the cytosol. Ribonucleoside-diphosphate reductase (ADP) (EC 1.17.4.1), encoded by SEED_fig_6666666_289145_peg_2090 or SEED_fig_6666666_289145_peg_3174 or SEED_fig_6666666_289145_peg_3272 or SEED_fig_6666666_289145_peg_760 or (SEED_fig_6666666_289145_peg_3272 and SEED_fig_6666666_289145_peg_3273).
- ATP + DAMP <=> ADP + DADP in the cytosol. Deoxyadenylate kinase (EC 2.7.4.3), encoded by SEED_fig_6666666_289145_peg_1507 or SEED_fig_6666666_289145_peg_484.
- ATP + DADP <=> ADP + DATP in the cytosol. Nucleoside-diphosphate kinase (ATP:dADP) (EC 2.7.4.6), encoded by SEED_fig_6666666_289145_peg_1466.
- DATP + H+ + H2O => DITP + Ammonium in the cytosol. DATP amine hydrolysis (spontaneous), spontaneous (no gene).
- DITP + H2O => DIMP + H+ + Diphosphate in the cytosol. Nucleoside triphosphate pyrophosphorylase (ditp) (EC 3.6.1.66), encoded by SEED_fig_6666666_289145_peg_1341 or SEED_fig_6666666_289145_peg_1491.
- DIMP + H2O => Deoxyinosine + Phosphate in the cytosol. 5'-nucleotidase (dIMP), no gene assigned.
- DATP + H2O => DAMP + H+ + Diphosphate in the cytosol. Nucleoside triphosphate pyrophosphorylase (datp) (EC 3.6.1.19), encoded by SEED_fig_6666666_289145_peg_1491.
- DAMP + H2O => Deoxyadenosine + Phosphate in the cytosol. 5'-nucleotidase (dAMP) (EC 3.1.3.89), encoded by SEED_fig_6666666_289145_peg_2259 or SEED_fig_6666666_289145_peg_2532.
- GDP + Reduced thioredoxin => DGDP + H2O + Oxidized thioredoxin in the cytosol. Ribonucleoside-diphosphate reductase (GDP) (EC 1.17.4.1), encoded by SEED_fig_6666666_289145_peg_2090 or SEED_fig_6666666_289145_peg_3174 or SEED_fig_6666666_289145_peg_3272 or SEED_fig_6666666_289145_peg_760 or (SEED_fig_6666666_289145_peg_3272 and SEED_fig_6666666_289145_peg_3273).
- ATP + DGMP <=> ADP + DGDP in the cytosol. Deoxyguanylate kinase (dGMP:ATP) (EC 2.7.4.8), encoded by SEED_fig_6666666_289145_peg_1928.
- ATP + DGDP <=> ADP + DGTP in the cytosol. Nucleoside-diphosphate kinase (ATP:dGDP) (EC 2.7.4.6), encoded by SEED_fig_6666666_289145_peg_1466.
- DGTP + H2O => DGMP + H+ + Diphosphate in the cytosol. Nucleoside triphosphate pyrophosphorylase (dgtp) (EC 3.6.1.19), encoded by SEED_fig_6666666_289145_peg_1491 or SEED_fig_6666666_289145_peg_570.
- DGMP + H2O => Deoxyguanosine + Phosphate in the cytosol. 5'-nucleotidase (dGMP) (EC 3.1.3.89), encoded by SEED_fig_6666666_289145_peg_2259 or SEED_fig_6666666_289145_peg_2532.
- DGTP + H2O => Deoxyguanosine + Inorganic triphosphate in the cytosol. Nucleoside triphosphate tripolyhydrolase (EC 3.1.5.1), encoded by SEED_fig_6666666_289145_peg_3265.
- Reduced thioredoxin + UDP => DUDP + H2O + Oxidized thioredoxin in the cytosol. Ribonucleoside-diphosphate reductase (UDP) (EC 1.17.4.1), encoded by SEED_fig_6666666_289145_peg_2090 or SEED_fig_6666666_289145_peg_3174 or SEED_fig_6666666_289145_peg_3272 or SEED_fig_6666666_289145_peg_760 or (SEED_fig_6666666_289145_peg_3272 and SEED_fig_6666666_289145_peg_3273).